One subsystem of output_orthofinder_from_IAI1 (PaulineGHG/aucomana), a genome-scale metabolic model of an organism or community that the file does not name: 9 reactions and 8 genes.

reaction | equation | compartment | EC | gene rule | PMID
4-diphosphocytidyl-2C-methyl-D-erythritol synthase | H+ + 2-C-methyl-D-erythritol 4-phosphate + CTP => 4-(cytidine 5'-diphospho)-2-C-methyl-D-erythritol + diphosphate | cytosol | - | EC042_2941 | -
4-diphosphocytidyl-2-C-methylerythritol kinase | 4-(cytidine 5'-diphospho)-2-C-methyl-D-erythritol + ATP => H+ + 2-phospho-4-(cytidine 5'-diphospho)-2-C-methyl-D-erythritol + ADP | cytosol | - | EC042_1265 | -
2C-methyl-D-erythritol 2,4-cyclodiphosphate synthase | 2-phospho-4-(cytidine 5'-diphospho)-2-C-methyl-D-erythritol => 2-C-methyl-D-erythritol-2,4-cyclodiphosphate + CMP | cytosol | - | EC042_2940 | -
1-hydroxy-2-methyl-2-(E)-butenyl 4-diphosphate synthase | 2-C-methyl-D-erythritol-2,4-cyclodiphosphate + a reduced flavodoxin => (E)-4-hydroxy-3-methylbut-2-en-1-yl diphosphate + an oxidized flavodoxin + H2O + H+ | cytosol | - | EC042_2719 | -
1-hydroxy-2-methyl-2-(E)-butenyl 4-diphosphate reductase, 4Fe-4S protein | (E)-4-hydroxy-3-methylbut-2-en-1-yl diphosphate + 2 a reduced ferredoxin [iron-sulfur] cluster + 2 H+ => isopentenyl diphosphate + 2 an oxidized ferredoxin [iron-sulfur] cluster + H2O | cytosol | - | EC042_0031 | -
isopentenyl diphosphate isomerase | isopentenyl diphosphate <=> prenyl diphosphate | cytosol | - | EC042_3100 | -
1-hydroxy-2-methyl-2-(E)-butenyl 4-diphosphate reductase, 4Fe-4S protein | (E)-4-hydroxy-3-methylbut-2-en-1-yl diphosphate + 2 a reduced ferredoxin [iron-sulfur] cluster + 2 H+ => prenyl diphosphate + 2 an oxidized ferredoxin [iron-sulfur] cluster + H2O | cytosol | - | EC042_0031 | -
1-deoxy-D-xylulose 5-phosphate reductoisomerase | 2-C-methyl-D-erythritol 4-phosphate + NADP+ <=> 1-deoxy-D-xylulose 5-phosphate + NADPH + H+ | cytosol | - | EC042_0171 | -
1-deoxyxylulose-5-phosphate synthase, thiamine-requiring, FAD-requiring | H+ + pyruvate + D-glyceraldehyde 3-phosphate => 1-deoxy-D-xylulose 5-phosphate + CO2 | cytosol | - | EC042_0458 | -

Subsystem: methylerythritol phosphate pathway I